Mannose type O-glycan biosynthesis - Streptomyces sp. SAT1
KEGG pathway strt00515
Organism: Streptomyces sp. SAT1 (Prokaryotes > Bacteria > Actinomycetota > Streptomyces)
Projected from a reference pathway through KEGG orthologs, so not all of it need apply to this organism.
Class: Metabolism > Glycan biosynthesis and metabolism

[Reactions]
Dolichyl phosphate D-mannose + [Protein]-L-serine => (Man)1 (Ser/Thr)1. Dolichyl phosphate D-mannose + [Protein]-L-serine <=> Dolichyl phosphate + G13027 (R07620, EC 2.4.1.109). Catalysed by dolichyl-phosphate-mannose-protein mannosyltransferase: A8713_12835.
